28129.60 (emmamglass/Bacterial_Pathogens_GENRE_Database), a genome-scale metabolic model of Prevotella denticola: subsystems with one or two reactions
The model file names no subsystems; reactions are grouped by the subsystem or pathway that their identifiers have in BiGG, VMH, KEGG or MetaCyc, so a group may be only a fragment of its pathway.
Gene identifiers with a prefix, such as pdn:HMPREF9137_2072, appear to be sequence matches in KEGG and can belong to other species.

- 13,14-Dihydroretinol + A <-> Retinol + AH2 in the cytosol. all-trans-13,14-dihydroretinol:acceptor 13,14-oxidoreductas (EC 1.3.99.23), encoded by pdn:HMPREF9137_2072 or pdn:HMPREF9137_2073.
- NAD + Retinol <-> Retinal + NADH + H+ in the cytosol. Retinol Dehydrogenase (EC 1.1.1.1, 1.1.1.105), encoded by lli:uc509_1501.
Subsystem: Retinol metabolism

- dTDP-4-oxo-6-deoxy-D-glucose <-> TDP-3-keto-6-deoxy--alphaD-galactose in the cytosol. Dtdp-4-Dehydro-6-Deoxy-Alpha-D-Glucopyranose:Dtdp-3-Dehydro-6-Deoxy-Alpha-D-Galactopyranose Isomerase (EC 5.3.2.3), encoded by ag:AAS55720.
- dTDP-3-amino-3,6-dideoxy-alpha-D-galactopyranose + 2-Oxoglutarate <-> TDP-3-keto-6-deoxy--alphaD-galactose + L-Glutamate in the cytosol. Dtdp-3-Amino-3,6-Dideoxy-Alpha-D-Galactopyranose:2-Oxoglutarate Aminotransferase (EC 2.6.1.90), encoded by ag:AAS55722.
Subsystem: dTDP-3-acetamido-alpha-D-fucose biosynthesis

- Chloral hydrate + NADH + H+ <-> Trichloroethanol + H2O + NAD in the cytosol. Trichloroethanol:NAD+ oxidoreductase (EC 1.1.1.1), encoded by lli:uc509_1501.
Subsystem: Metabolism of xenobiotics by cytochrome P450

- cis-3-Chloro-2-propene-1-ol + NAD <-> cis-3-Chloroallyl aldehyde + NADH + H+ in the cytosol. cis-3-Chloro-2-propene-1-ol:NAD+ oxidoreductase (EC 1.1.1.1), encoded by lli:uc509_1501.
- Ethyne + H2O + ATP + H+ + Reducedferredoxin <-> Ethylene + ADP + Phosphate + Oxidizedferredoxin in the cytosol. Reduced Ferredoxin:Acetylene Oxidoreductase (Atp-Hydrolysing) (EC 1.18.6.1), encoded by cki:Calkr_1798.
Subsystem: Chloroalkane and chloroalkene degradation

- (2-Naphthyl)methanol + NAD <-> 2-Naphthaldehyde + NADH + H+ in the cytosol. Alcohol:Nad+ Oxidoreductase (EC 1.1.1.1), encoded by lli:uc509_1501.
- 1-Naphthalenemethanol + NAD <-> 1-Naphthaldehyde + NADH + H+ in the cytosol. 1-Hydroxymethylnaphthalene:Nad+ Oxidoreductase (EC 1.1.1.1), encoded by lli:uc509_1501.
Subsystem: Naphthalene degradation

- 3,4-Dihydroxymandelaldehyde + NADH + H+ <-> 3,4-Dihydroxyphenylethyleneglycol + NAD in the cytosol. 3,4-Dihydroxyphenylglycolaldehyde Reductase (EC 1.1.1.1), encoded by lli:uc509_1501.
- 3-Fumarylpyruvate + H2O -> Pyruvate + H+ + Fumarate in the cytosol. 3-Fumarylpyruvate Fumarylhydrolase (EC 3.7.1.-, 3.7.1.20, 3.7.1.5), encoded by bfb:VU15_18020.
Subsystem: Tyrosine metabolism

- FMNH2 + NAD <-> NADH + FMN + H+ in the cytosol. FMNH2:NAD+ oxidoreductase (EC 1.5.1.-, 1.5.1.29, 1.5.1.39), encoded by pdn:HMPREF9137_2494 or afn:Acfer_0191.
- NADPH + FMN + H+ <-> NADP + FMNH2 in the cytosol. FMN reductase (EC 1.5.1.-, 1.5.1.29, 1.5.1.38), encoded by pdn:HMPREF9137_2494 or afn:Acfer_0191.
Subsystem: Butirosin and neomycin biosynthesis

- 3-Ketolactose + H2O <-> beta-D-Glucose + 3-Keto-beta-D-galactose in the cytosol. 3-Ketolactose Hydrolase (EC 3.2.1.23), encoded by pdn:HMPREF9137_2183 or alus:STSP2_02529 or fmg:HYN48_03960 or jag:GJA_2345 or pdn:HMPREF9137_1735 or pdn:HMPREF9137_0566 or lrs:PX52LOC_03356.
Subsystem: lactose degradation II

- Phosphate + Acetyl-CoA <-> Acetylphosphate + CoA in the cytosol. Acetyl-Coa:Phosphate Acetyltransferase (EC 2.3.1.8), encoded by pdn:HMPREF9137_0318.
- ATP + Acetate <-> ADP + Acetylphosphate in the cytosol. Acetate Kinase (Ec:2.7.2.1) (EC 2.7.2.15), encoded by pdn:HMPREF9137_0319.
Subsystem: Taurine and hypotaurine metabolism

- ATP + CoA + Propionate -> PPi + AMP + H+ + Propionyl-CoA in the cytosol. Propionate--Coa Ligase (EC 6.2.1.1, 6.2.1.17), encoded by pdn:HMPREF9137_0471 or rch:RUM_09930.
Subsystem: beta-alanine biosynthesis II

- H2O + (R)-Prunasin <-> Mandelonitrile + ALPHA-D-GLUCOSE in the cytosol. (R)-Prunasin beta-D-glucohydrolase (EC 3.2.1.118), encoded by pary:A4V02_09075 or noa:BKM31_32915 or pdn:HMPREF9137_1998.
- (R)-Prunasin + ALPHA-D-GLUCOSE <-> (R)-Amygdalin + H2O in the cytosol. amygdalin beta-glucosidase (EC 3.2.1.117), encoded by pary:A4V02_09075 or noa:BKM31_32915 or pdn:HMPREF9137_1998.
Subsystem: Cyanoamino acid metabolism

- beta-D-Glucosyl-2-coumarinate + H2O <-> 2-Coumarinate + beta-D-Glucose in the cytosol. Beta-D-Glucosyl-2-Coumarinate Glucohydrolase (EC 3.2.1.21), encoded by pary:A4V02_09075 or noa:BKM31_32915 or pdn:HMPREF9137_1998.
- 5-Hydroxyferuloyl-CoA + S-Adenosyl-L-methionine <-> Sinapoyl-CoA + S-Adenosyl-homocysteine + H+ in the cytosol. S-Adenosyl-L-Methionine:Caffeoyl-Coa 3-O-Methyltransferase (EC 2.1.1.104), encoded by pdn:HMPREF9137_0443.
Subsystem: Phenylpropanoid biosynthesis

- Phthalate-4,5-cis-dihydrodiol + NAD -> 4,5-Dihydroxyphthalate + NADH + H+ in the cytosol. Cis-4,5-Dihydroxycyclohexa-1(6),2-Diene-1,2-Dicarboxylate:Nad+ Oxidoreductase (EC 1.3.1.64), encoded by chrb:DK843_20170 or bue:BRPE67_BCDS04050.
Subsystem: Polycyclic aromatic hydrocarbon degradation

- H2O + Acetyl-CoA + 3-Methyl-2-oxobutanoate -> 2-Isopropylmalate + CoA + H+ in the cytosol. 2-Isopropylmalate Synthase (EC 2.3.3.13, 4.1.3.12), encoded by acel:acsn021_37080 or cdy:F3K33_10860.
Subsystem: Valine, leucine and isoleucine biosynthesis

- Androstenedione + A <-> 1,4-Androstadiene-3,17-dione + AH2 in the cytosol. androstenedione:acceptor Delta1-oxidoreductase (EC 1.3.99.4), encoded by ded:DHBDCA_p2416.
Subsystem: Steroid degradation

- UDP-N-acetylglucosamine + Undecaprenylphosphate <-> UMP + Undecaprenyl diphospho N-acetyl-glucosamine in the cytosol. Udp-N-Acetyl-D-Glucosamine:Undecaprenyl-Phosphate N-Acetyl-D-Glucosamine Phosphotransferase (EC 2.7.8.33), encoded by gur:Gura_3046 or ffa:FFWV33_16615 or pdn:HMPREF9137_0033.
Subsystem: enterobacterial common antigen biosynthesis

- Tetracenomycin B2 -> Tetracenomycin B3 in the cytosol. rxn04545, encoded by sgu:SGLAU_26330.
- Tetracenomycin A2 -> Tetracenomycin E in the cytosol. S-Adenosyl-L-Methionine:Tetracenomycin-E O-Methyltransferase (EC 2.1.1.-), encoded by sgu:SGLAU_26330.
Subsystem: Biosynthesis of type II polyketide products

- GM2 + H2O <-> N-Acetyl-beta-D-galactosamine + GM3 in the cytosol. N-Acetyl-D-galactosaminyl-(N-acetylneuraminyl)-D-galactosyl-D- glucosylceramide N-acetylhexosaminohydrolase (EC 3.2.1.52), encoded by gdj:Gdia_1396 or ark:D6B99_12610 or stv:V470_10735 or bpro:PMF13cell1_00180 or pdn:HMPREF9137_0207 or pdn:HMPREF9137_2292.
Subsystem: Glycosphingolipid biosynthesis - ganglio series

- DPG + H2O <-> Phosphate + 2-Phospho-D-glycerate in the cytosol. Mipp1 (EC 3.1.3.80), encoded by fpp:FPB0191_00112.
Subsystem: Rapoport-Luebering glycolytic shunt

- 2-Trimethylaminoethylphosphonate + CTP <-> CMP-2-trimethylaminoethylphosphonate + PPi + H+ in the cytosol. CTP:choline-phosphate cytidylyltransferase (EC 2.7.7.15), encoded by amu:Amuc_1747.
- Fosfonet + H2O -> Phosphate + Acetate + H+ in the cytosol. Phosphonoacetate phosphonohydrolase (EC 3.11.1.2), encoded by sphx:E5675_16840.
Subsystem: Phosphonate and phosphinate metabolism

- 2 GSH + 15(S)-HPETE -> Oxidized glutathione + 15(S)-HETE + H2O in the cytosol. Glutathione: 15-HPETE oxidoreductase (EC 1.11.1.9), encoded by thl:TEH_02660 or pdn:HMPREF9137_0089 or pdn:HMPREF9137_1124.
- 5(S)-HPETE + 2 GSH -> 5-HETE + H2O + Oxidized glutathione in the cytosol. Glutathione: 5-HPETE oxidoreductase (EC 1.11.1.9), encoded by thl:TEH_02660 or pdn:HMPREF9137_0089 or pdn:HMPREF9137_1124.
Subsystem: Arachidonic acid metabolism

- Dolichyl phosphate + H+ + GDP-mannose <-> Dolichyl phosphate D-mannose + GDP in the cytosol. GDPmannose:dolichyl-phosphate O-beta-D-mannosyltransferase (EC 2.4.1.83), encoded by bvo:Pan97_49090 or pdn:HMPREF9137_1551 or sgy:Sgly_2482 or eel:EUBELI_00145.
Subsystem: N-Glycan biosynthesis

- Penam + H2O <-> Penicilloic acid + H+ in the cytosol. Penicillin hydrolase (EC 3.5.2.6), encoded by parc:CI960_15790.
Subsystem: Penicillin and cephalosporin biosynthesis

- Molybdate + 5'-O-{[({[(5aR,8R,9aR)-2-amino-4-oxo-6-sulfanyl-7-sulfido-3,5,5a,8,9a,10-hexahydro-4H-pyrano[3,2-g]pteridin-8-yl]methoxy}phosphinato)oxy]phosphinato}adenosine + H+ <-> Mo-molybdopterin + H2O + AMP in the cytosol. Adenylyl-Molybdopterin:Molybdate Molybdate Transferase (Amp-Forming) (EC 2.10.1.1), encoded by iva:Isova_2221 or aai:AARI_04680.
Subsystem: molybdenum cofactor biosynthesis

- Itaconate + ATP + CoA <-> Itaconyl-CoA + ADP + Phosphate in the cytosol. Itaconate--CoA ligase (ADP-forming) (EC 6.2.1.5), encoded by pdn:HMPREF9137_1091 or pdn:HMPREF9137_1090.
Subsystem: C5-Branched dibasic acid metabolism

- Indole-3-acetamide + H2O -> Indoleacetate + NH3 in the cytosol. Indole Acetamide Hydrolase (EC 3.5.1.4), encoded by paln:B0W48_07180 or lagg:B0E33_10030.
Subsystem: Tryptophan metabolism

- O-Acetyl-L-serine + Selenide <-> Acetate + Selenocysteine in the cytosol. O3-Acetyl-L-serine acetate-lyase (adding hydrogen sulfide) (EC 2.5.1.47), encoded by pdn:HMPREF9137_0236 or pfla:Pflav_073950.
Subsystem: superpathway of seleno-compound metabolism

- 3-Oxostearoyl-CoA + NADPH + H+ <-> 3-Hydroxystearoyl-CoA + NADP in the cytosol. rxn07573 (EC 1.1.1.-), encoded by pdn:HMPREF9137_0173 or pdn:HMPREF9137_2055 or bfg:BF638R_1554.
Subsystem: Biosynthesis of unsaturated fatty acids

- L-Gulonolactone + H2O <-> Gulonate + H+ in the cytosol. L-Gulono-1,4-lactone lactonohydrolase (EC 3.1.1.17, 3.1.1.25), encoded by add:HUW48_06260.
Subsystem: Ascorbate and aldarate metabolism

- 2-Oxepanone + H2O -> 6-Hydroxyhexanoate + H+ in the cytosol. epsilon-Caprolactone lactonohydrolase (EC 3.1.1.-, 3.1.1.17), encoded by add:HUW48_06260.
- N-Cyclohexylformamide + H+ <-> Cyclohexyl isocyanide + H2O in the cytosol. N-cyclohexylformamide hydro-lyase (EC 4.2.1.103), encoded by rhz:RHPLAN_36830.
Subsystem: Caprolactam degradation

- tRNA + DMAPP <-> tRNA containing 6-isopentenyladenosine + PPi in the cytosol. delta2-isopentenyl-diphosphate:tRNA isopentenyltransferase (EC 2.5.1.75), encoded by pdn:HMPREF9137_1476 or pdn:HMPREF9137_0006.
Subsystem: Zeatin biosynthesis

- Aminofructose 6-phosphate + ribose-5-phosphate <-> Iminoerythrose 4-phosphate + Sedoheptulose7-phosphate in the cytosol. 1-deoxy-1-imino-D-erythrose 4-phosphate synthase (EC 2.2.1.1), encoded by pdn:HMPREF9137_1888.
Subsystem: Biosynthesis of ansamycins

- D-fructose-6-phosphate + Glyceraldehyde3-phosphate <-> D-Erythrose4-phosphate + D-Xylulose5-phosphate in the cytosol. Transketolase, Putative (EC 2.2.1.1), encoded by pdn:HMPREF9137_1888.
- Glycerone-phosphate + D-Erythrose4-phosphate <-> Sedoheptulose 1,7-bisphosphate in the cytosol. Sedoheptulose 1,7-Bisphosphate D-Glyceraldehyde-3-Phosphate-Lyase (EC 4.1.2.-, 4.1.2.13), encoded by pdn:HMPREF9137_0052.
Subsystem: Carbon fixation in photosynthetic organisms

- Phosphate + Butyryl-CoA <-> Butanoylphosphate + CoA in the cytosol. Butanoyl-Coa:Phosphate Butanoyltransferase (EC 2.3.1.19), encoded by pmz:HMPREF0659_A5763.
- Butyrate + ATP <-> ADP + Butanoylphosphate in the cytosol. Atp:Butanoate 1-Phosphotransferase (EC 2.7.2.7), encoded by pdn:HMPREF9137_1092.
Subsystem: Butanoate metabolism

- 5-Fluoromuconolactone + H2O <-> F- + 2 H+ + Maleylacetate in the cytosol. 5-fluoromuconolactone lactonohydrolase (EC 3.1.1.45), encoded by mtai:Mtai_v1c03880 or thc:TCCBUS3UF1_17280.
- 4-Fluoromuconolactone + H2O <-> 2 H+ + F- + Maleylacetate in the cytosol. 4-fluoromuconolactone lactonohydrolase (EC 3.1.1.45), encoded by mtai:Mtai_v1c03880 or thc:TCCBUS3UF1_17280.
Subsystem: Fluorobenzoate degradation

- NADP + Propionyl-CoA <-> Acrylyl-CoA + NADPH + H+ in the cytosol. Propanoyl-Coa:Nadp+ 2-Oxidoreductase, Nucleus (EC 1.3.1.-, 1.3.1.84), encoded by mbd:MEBOL_000911.
Subsystem: Carbon fixation pathways in prokaryotes

- Apoprotein + Lipoyl-ACP <-> H+ + ACP + Protein N6-(lipoyl)lysine in the cytosol. lipoyl-[acp]:protein N6-lipoyltransferase (EC 2.3.1.181), encoded by pcre:NCTC12858_00622.
- Apoprotein + Octanoyl-ACP <-> Protein N6-(octanoyl)lysine + H+ + ACP in the cytosol. octanoyl-[acp]:protein N6-octanoyltransferase (EC 2.3.1.181), encoded by pcre:NCTC12858_00622.
Subsystem: Lipoic acid metabolism

- NAD + CoA + Pyruvate <-> NADH + CO2 + Acetyl-CoA in the cytosol. Pyruvate Dehydrogenase (EC 1.2.1.-, 1.2.1.M10, 1.2.4.1), encoded by pdn:HMPREF9137_2189.
Subsystem: pyruvate fermentation to acetate and lactate I

- NAD + CoA + 2-Oxoglutarate <-> NADH + CO2 + Succinyl-CoA in the cytosol. 2-Oxoglutarate dehydrogenase complex (EC 1.2.1.M9, 1.2.4.2, 1.8.1.4), encoded by pdn:HMPREF9137_2189.
Subsystem: superpathway of cytosolic glycolysis (plants), pyruvate dehydrogenase and TCA cycle

- L-ribulose-5-phosphate <-> D-Xylulose5-phosphate in the cytosol. L-ribulose-5-phosphate 4-epimerase (EC 5.1.3.4), encoded by myr:MYRA21_3191.
Subsystem: Pentose and glucuronate interconversions

- CMP-KDO + kdo2-lipid iva <-> Kdo3-lipid IVA + CMP + H+ in the cytosol. Cmp-3-Deoxy-D-Manno-Oct-2-Ulosonate:(Kdo)2-Lipid Iva 3-Deoxy-D-Manno-Oct-2-Ulosonate Transferase [(2->8) Glycosidic Bond-Forming] (EC 2.4.99.14), encoded by pdn:HMPREF9137_0872.
Subsystem: Kdo transfer to lipid IVA III (Chlamydia)

- Acrylamide + H2O -> Acrylate + NH3 in the cytosol. Acrylamidase (EC 3.5.1.4), encoded by lagg:B0E33_10030.
- 3-Vinylcatechol + O2 -> 2-Hydroxy-6-oxoocta-2,4,7-trienoate + H+ in the cytosol. rxn03704 (EC 1.13.11.2), encoded by sdj:NCTC13534_00262.
Subsystem: Styrene degradation

- Benzamide + H2O -> Benzoate + NH3 in the cytosol. Acylamide aminohydrolase (EC 3.5.1.4), encoded by lagg:B0E33_10030.
Subsystem: Aminobenzoate degradation

- 4-Methylcatechol + O2 -> 2-Hydroxy-5-methyl-cis,cis-muconic semialdehyde + H+ in the cytosol. 4-Methylcatechol:oxygen 2,3-oxidoreductase(decyclizing) (EC 1.13.11.2), encoded by sdj:NCTC13534_00262.
- O2 + 3-Methylcatechol -> 2-Hydroxy-6-oxo-hept-2,4-dienoate + H+ in the cytosol. 3-Methylcatechol:oxygen 2,3-oxidoreductase(decyclizing) (EC 1.13.11.2), encoded by sdj:NCTC13534_00262.
Subsystem: Xylene degradation

- Catechol + O2 -> 2-Hydroxymuconic semialdehyde + H+ in the cytosol. Catechol:oxygen 2,3-oxidoreductase(decyclizing) (EC 1.13.11.2), encoded by sdj:NCTC13534_00262.
- 3-Sulfocatechol + H2O + O2 -> 2-Hydroxymuconate + 2 H+ + Sulfite in the cytosol. 2,3-dihydroxybenzenesulfonate 2,3-dioxygenase (EC 1.13.11.2), encoded by sdj:NCTC13534_00262.
Subsystem: Benzoate degradation

- D-Ribulose5-phosphate <-> D-Arabinose5-phosphate in the cytosol. D-Arabinose-5-Phosphate Aldose-Ketose-Isomerase (EC 5.3.1.13), encoded by pdn:HMPREF9137_1182.
Subsystem: superpathway of (Kdo)2-lipid A biosynthesis

- ATP + L-Glutamate + Putrescine -> ADP + Phosphate + H+ in the cytosol. rxn41010_c (EC 6.3.1.11), no gene assigned.
Subsystem: superpathway of L-arginine, putrescine, and 4-aminobutanoate degradation

- L-Glutamate -> L-Glutamine + Chorismate in the cytosol. rxn47399_c (EC 2.6.1.85), no gene assigned.
Subsystem: superpathway of chorismate metabolism

- 2 Oxidized-ferredoxins + CoA + 4MOP <-> 2 Reduced-ferredoxins + CO2 + H+ + Isovaleryl-CoA in the cytosol. rxn41888_c (EC 1.2.7.7), no gene assigned.
Subsystem: L-leucine degradation V (oxidative Stickland reaction)

- 11 NADPH + S-Adenosyl-L-methionine + Acetyl-CoA + 18 H+ + 8 Malonyl-CoA -> Dihydromonacolin L + 6 H2O + 11 NADP + 9 CoA + 8 CO2 + S-Adenosyl-homocysteine in the cytosol. Acyl-Coa:Malonyl-Coa C-Acyltransferase (Decarboxylating, Oxoacyl- And Enoyl-Reducing, Thioester-Hydrolysing) (EC 2.3.1.161), no gene assigned.
Subsystem: lovastatin biosynthesis

- (salicyl)adenylate + 6 NADPH + 3 S-Adenosyl-L-methionine + 3 H+ + Malonyl-CoA + 3 L-Cysteine <-> Yersiniabactin + 8 H2O + 6 NADP + CoA + AMP in the cytosol. rxn44229_c, no gene assigned.
- (salicyl)adenylate + NADPH + 3 S-Adenosyl-L-methionine + 8 H+ + Malonyl-CoA + 3 L-Cysteine -> Yersiniabactin + 8 H2O + NADP + CoA + AMP + 3 S-Adenosyl-homocysteine in the cytosol. yersiniabactin synthase, no gene assigned.
Subsystem: yersiniabactin biosynthesis

- CoA + 3MOP + 2 Oxidized-ferredoxins <-> CO2 + H+ + 2-Methylbutyryl-CoA + 2 Reduced-ferredoxins in the cytosol. rxn41988_c, no gene assigned.
Subsystem: L-isoleucine biosynthesis V

- 4 Pyruvate + 3 Cadaverine <-> 17-Oxosparteine + 3 H2O + 4 L-Alanine + H+ in the cytosol. R09048, no gene assigned.
- 17-Oxosparteine <-> Lupanine in the cytosol. R09049, no gene assigned.
Subsystem: Tropane, piperidine and pyridine alkaloid biosynthesis

- N6,N6,N6-Trimethyl-L-lysine + 2 Protein <-> 2 H2O + Protein N6,N6,N6-trimethyl-L-lysine in the cytosol. rxn11598 (EC 3.4.-.-), no gene assigned.
- L-Lysine + H+ -> CO2 + Cadaverine in the cytosol. Lysine Decarboxylase (EC 4.1.1.18), no gene assigned.
Subsystem: Lysine degradation

- 2 H2O -> H2O2 + 2 GSH in the cytosol. rxn48170_c (EC 1.11.1.9), no gene assigned.
Subsystem: reactive oxygen species degradation

- ADP + H+ -> ATP + PAN in the cytosol. type III pantothenate kinase (EC 2.7.1.33), no gene assigned.
Subsystem: superpathway of coenzyme A biosynthesis III (mammals)

- Glycerol-3-phosphate + strcoa <-> CoA + 1-octadecanoyl-sn-glycerol 3-phosphate in the cytosol. Rxnqt-4383.R (EC 2.3.1.15), no gene assigned.
Subsystem: superpathway of phospholipid biosynthesis I (bacteria)

- ATP + Sedoheptulose7-phosphate <-> ADP + H+ + Sedoheptulose 1,7-bisphosphate in the cytosol. ATP:Sedoheptulose 7-phosphate 1-phosphotransferase (EC 2.7.1.11), no gene assigned.
Subsystem: sedoheptulose bisphosphate bypass

- (2S)-2,3-bis{[(3R,7R,11R)-3,7,11,15-tetramethylhexadecyl]oxy}propyl phosphate + 8 NAD(P)+ <-> 2,3-Bis-O-(geranylgeranyl)glycerol 1-phosphate + 8 H+ + 8 NADH-P-OR-NOP in the cytosol. rxn46348_c (EC 1.3.1.101), no gene assigned.
- 16 Oxidized-ferredoxins + (2S)-2,3-bis{[(3R,7R,11R)-3,7,11,15-tetramethylhexadecyl]oxy}propyl phosphate <-> 16 H+ + 2,3-Bis-O-(geranylgeranyl)glycerol 1-phosphate + 16 Reduced-ferredoxins in the cytosol. rxn45744_c, no gene assigned.
Subsystem: archaetidylserine and archaetidylethanolamine biosynthesis